Vitamin B6 metabolism in Propionibacterium acnes TypeIA2 P.acn31
Subsystem of Path2Models BMID000000142007, a genome-scale metabolic model of Propionibacterium acnes TypeIA2 P.acn31. It holds 16 reactions and 11 genes.
The model assigns no subsystems; reactions are grouped by the KEGG pathway of their KEGG reaction, so a group may be only a fragment of its pathway. Arrows are two-way because the pipeline did not curate directions.

reaction | equation | compartment | EC | gene rule | PMID
MNXR4534_i: ATP:pyridoxal 5'-phosphotransferase | H(+) + pyridoxamine 5'-phosphate(1-) + ADP <-> ATP + pyridoxaminium(1+) | intracellular | 2.7.1.35 | TIA2EST36_06070 or TIA2EST36_08395 or MetaCyc_GJUU_1208_MONOMER | -
MNXR3064_i: pyridoxamine-5'-phosphate phosphohydrolase | H2O + pyridoxamine 5'-phosphate(1-) <-> pyridoxaminium(1+) + phosphate | intracellular | 3.1.3.74 | TIA2EST36_06070 or TIA2EST36_08395 | -
MNXR4539_i: ATP:pyridoxine 5'-phosphotransferase | H(+) + pyridoxine 5'-phosphate(2-) + ADP <-> ATP + pyridoxine | intracellular | 2.7.1.-, 2.7.1.35 | TIA2EST36_06070 or TIA2EST36_08395 | -
MNXR4141_i: pyridoxine-5'-phosphate phosphohydrolase | H2O + pyridoxine 5'-phosphate(2-) <-> pyridoxine + phosphate | intracellular | 3.1.3.74 | TIA2EST36_06070 or TIA2EST36_08395 | -
MNXR60406_i: R07406 | 2 H(+) + (2S)-2-amino-3-oxo-4-(phosphonatooxy)butanoate <-> 3-ammonio-2-oxopropyl phosphate(1-) + CO(2) | intracellular | 1.1.1.262 | - | -
MNXR8716_i: pyridoxine 5'-phosphate synthase | H(+) + 2 H2O + pyridoxine 5'-phosphate(2-) + phosphate <-> 3-ammonio-2-oxopropyl phosphate(1-) + 1-deoxy-D-xylulose 5-phosphate(2-) | intracellular | 2.6.99.2 | - | -
MNXR4138_i: Pyridoxine 5-phosphate:oxygen oxidoreductase | dioxygen + pyridoxine 5'-phosphate(2-) <-> pyridoxal 5'-phosphate + hydrogen peroxide | intracellular | 1.4.3.5 | MetaCyc_GJUU_1464_MONOMER | -
MNXR60414_i: Pyridoxal 5-phosphate synthase | H(+) + pyridoxal 5'-phosphate + 3 H2O + L-glutamate + phosphate <-> D-ribulose 5-phosphate(2-) + L-glutamine zwitterion + D-glyceraldehyde 3-phosphate | intracellular | 4.3.3.6 | TIA2EST36_04775 or TIA2EST36_04770 | -
MNXR4538_i: ATP:pyridoxal 5'-phosphotransferase | H(+) + pyridoxal 5'-phosphate + ADP <-> ATP + pyridoxal | intracellular | 2.7.1.35 | TIA2EST36_06070 or TIA2EST36_08395 | -
MNXR4543_i: pyridoxal-5'-phosphate phosphohydrolase | pyridoxal + phosphate <-> pyridoxal 5'-phosphate + H2O | intracellular | 3.1.3.74 | TIA2EST36_06070 or TIA2EST36_08395 | -
MNXR4532_i: Pyridoxamine-5'-phosphate:oxygen oxidoreductase (deaminating) | H2O + pyridoxamine 5'-phosphate(1-) + dioxygen <-> NH4(+) + pyridoxal 5'-phosphate + hydrogen peroxide | intracellular | 1.4.3.5 | MetaCyc_GJUU_1464_MONOMER | -
MNXR239_i: O-Phospho-4-hydroxy-L-threonine phospho-lyase (adding water) | H2O + 4-(phosphonooxy)-L-threonine <-> 4-hydroxy-L-threonine + phosphate | intracellular | 4.2.3.1 | TIA2EST36_06225 | -
MNXR32039_i: O-Phospho-4-hydroxy-L-threonine:2-oxoglutarate aminotransferase | 2-oxoglutarate + 4-(phosphonooxy)-L-threonine <-> (R)-3-hydroxy-2-oxo-4-(phosphonatoooxy)butanoate + L-glutamate | intracellular | 2.6.1.52 | TIA2EST36_02380 or MetaCyc_GJUU_467_MONOMER | -
MNXR4160_i: 4-phospho-D-erythronate:NAD+ 2-oxidoreductase | H(+) + NADH(2-) + (R)-3-hydroxy-2-oxo-4-(phosphonatoooxy)butanoate <-> 4-O-phosphonato-D-erythronate(3-) + NAD(+) | intracellular | 1.1.1.290 | MetaCyc_GJUU_2199_MONOMER | -
MNXR1822_i: D-erythrose 4-phosphate:NAD+ oxidoreductase | H2O + D-erythrose 4-phosphate(2-) + NAD(+) <-> 2 H(+) + NADH(2-) + 4-O-phosphonato-D-erythronate(3-) | intracellular | 1.2.1.72 | MetaCyc_GJUU_807_MONOMER | -
MNXR56517_i: NAD-dependent threonine 4-phosphate dehydrogenase | 2 H(+) + NADH(2-) + (2S)-2-amino-3-oxo-4-(phosphonatooxy)butanoate <-> 4-(phosphonooxy)-L-threonine + NAD(+) | intracellular | 1.1.1.262 | - | -